Hyphomicrobium-nitrativorans (paromita98/RECONSTRUCTION-OF-GENOME-SCALE-METABOLIC-MODEL): seleno-amino acid biosynthesis (plants)
Organism: Hyphomicrobium nitrativorans
15 reactions and 11 genes.

1. acetyl-CoA:L-serine O-acetyltransferase, EC 2.3.1.30
   Acetyl-CoA + L-Serine → CoA + O-Acetyl-L-serine  (cytosol)
   Genes: NC_022997_1_2570666_2569911

2. O3-acetyl-L-serine:hydrogen-sulfide 2-amino-2-carboxyethyltransferase, EC 2.5.1.47
   O-Acetyl-L-serine + H2S → Acetate + L-Cysteine  (cytosol)
   Genes: NC_022997_1_2831037_2830120 or NC_022997_1_679587_680510

3. O3-Acetyl-L-serine acetate-lyase (adding hydrogen sulfide), EC 2.5.1.47
   O-Acetyl-L-serine + H2S2O3 ⇌ H+ + Acetate + S-sulfocysteine  (cytosol)
   Genes: NC_022997_1_2831037_2830120 or NC_022997_1_679587_680510

4. cysteine synthase (Selenide), EC 2.5.1.47
   O-Acetyl-L-serine + Selenide ⇌ H+ + Acetate + L-Selenocysteine  (cytosol)
   Genes: NC_022997_1_2831037_2830120 or NC_022997_1_679587_680510

5. L-Cysteine hydrogen-sulfide-lyase (deaminating; pyruvate-forming), EC 4.4.1.13, 4.4.1.6, 4.4.1.8
   H2O + L-Cysteine → Pyruvate + H+ + NH3 + H2S  (cytosol)
   Genes: NC_022997_1_1710627_1709488 or NC_022997_1_2650737_2651879 or NC_022997_1_3012659_3011397 or NC_022997_1_465481_464360

6. L-Cystine L-Cysteine-lyase (deaminating), EC 4.4.1.13, 4.4.1.6, 4.4.1.8
   H2O + L-Cystine ⇌ Pyruvate + NH3 + Thiocysteine  (cytosol)
   Genes: NC_022997_1_1710627_1709488 or NC_022997_1_2650737_2651879 or NC_022997_1_3012659_3011397 or NC_022997_1_465481_464360

7. O3-Acetyl-L-serine acetate-lyase (adding hydrogen sulfide), EC 2.5.1.47
   O-Acetyl-L-serine + Selenide → H+ + Acetate + Selenocysteine  (cytosol)
   Genes: NC_022997_1_2831037_2830120 or NC_022997_1_679587_680510

8. O3-acetyl-L-serine:thiosulfate 2-amino-2-carboxyethyltransferase (reducing, L-cysteine-forming), EC 2.5.1.49
   O-Acetyl-L-serine + H2S2O3 + trdrd → H+ + Acetate + Sulfite + L-Cysteine + trdox  (cytosol)
   Genes: NC_022997_1_2831037_2830120 or NC_022997_1_3012653_3011394 or NC_022997_1_465490_464360 or NC_022997_1_679587_680510

9. Cystathionine L-homocysteine-lyase (deaminating), EC 4.4.1.13, 4.4.1.6, 4.4.1.8
   H2O + Cystathionine → Pyruvate + NH3 + Homocysteine  (cytosol)
   Genes: NC_022997_1_2650689_2651870

10. 5-Methyltetrahydropteroyltri-L-glutamate:L-homocysteine S-methyltransferase, EC 2.1.1.14
   Homocysteine + 5-Methyltetrahydropteroyltri-L-glutamate → L-Methionine + Tetrahydropteroyltri-L-glutamate  (cytosol)
   Genes: NC_022997_1_1961181_1963538

11. 5-methyltetrahydropteroyltri-L-glutamate:L-selenohomocysteine Se-methyltransferase, EC 2.1.1.14
   5-Methyltetrahydropteroyltri-L-glutamate + Selenohomocysteine ⇌ Tetrahydropteroyltri-L-glutamate + Selenomethionine  (cytosol)
   Genes: NC_022997_1_1961181_1963538

12. Selenocystathionine L-homocysteine-lyase (deaminating), EC 4.4.1.13, 4.4.1.6, 4.4.1.8
   H2O + Selenocystathionine → Pyruvate + NH3 + Selenohomocysteine  (cytosol)
   Genes: NC_022997_1_2650689_2651870

13. S-Alkyl-L-cysteine alkylthiol-lyase (deaminating), EC 4.4.1.13, 4.4.1.6, 4.4.1.8
   H+ + H2O + S-Alkyl-L-cysteine → Pyruvate + NH3 + Alkyl thiol  (cytosol)
   Genes: NC_022997_1_2650689_2651870

14. RS-CH2-CH(NH3+)COO- thiol-lyase (deaminating), EC 4.4.1.13, 4.4.1.6, 4.4.1.8
   H+ + H2O + S-Aryl-L-cysteine → Pyruvate + NH3 + RSH  (cytosol)
   Genes: NC_022997_1_2650689_2651870

15. L-cystathionine L-homocysteine-lyase (deaminating; pyruvate-forming), EC 4.4.1.13, 4.4.1.6, 4.4.1.8
   H2O + (2R)-2-azaniumyl-4-{[(2R)-2-azaniumyl-2-carboxylatoethyl]sulfanyl}butanoate → Pyruvate + NH3 + Homocysteine  (cytosol)
   Genes: NC_022997_1_2650689_2651870

Genes: NC_022997_1_2570666_2569911, NC_022997_1_1710627_1709488, NC_022997_1_2650737_2651879, NC_022997_1_3012659_3011397, NC_022997_1_465481_464360, NC_022997_1_2831037_2830120, NC_022997_1_679587_680510, NC_022997_1_2650689_2651870, NC_022997_1_1961181_1963538, NC_022997_1_3012653_3011394, NC_022997_1_465490_464360